Alanine and Aspartate Metabolism in an organism or community that the file does not name
Subsystem of SRR9205560.asm1 (Gibbons-Lab/2021_microbiome_course_data), a genome-scale metabolic model of an organism or community that the file does not name. It holds 9 reactions and 13 genes.
The model file names no subsystems; reactions are grouped by the subsystem or pathway that their identifiers have in BiGG, VMH, KEGG or MetaCyc, so a group may be only a fragment of its pathway.

- L-Alanine ⇌ D-Alanine in the cytosol. Alanine racemase (EC 5.1.1.1), encoded by k141_63_72 or k141_8_38.
- 2-Oxoglutarate + L-Alanine ⇌ L-Glutamate + Pyruvate in the cytosol. L-alanine transaminase (EC 2.6.1.2), encoded by k141_107_6 or k141_125_365 or k141_85_155.
- 2-Oxoglutarate + L-Aspartate ⇌ L-Glutamate + Oxaloacetate in the cytosol. Aspartate transaminase (EC 2.6.1.1), encoded by k141_107_6 or k141_125_365 or k141_137_342 or k141_85_155.
- L-Asparagine + H2O → L-Aspartate + Ammonium in the periplasm. L-asparaginase (EC 3.5.1.1, 3.5.1.38, 3.5.5.4), encoded by k141_137_80 or k141_52_410.
- L-Asparagine + H2O → L-Aspartate + Ammonium in the cytosol. L-asparaginase (EC 3.5.1.1, 3.5.1.38, 3.5.5.4), encoded by k141_137_80 or k141_35_61 or k141_52_410.
- L-Aspartate + ATP + L-Glutamine + H2O → AMP + L-Asparagine + L-Glutamate + H+ + Diphosphate in the cytosol. Asparagine synthase (glutamine-hydrolysing) (EC 6.3.5.4), encoded by k141_137_108 or k141_35_61.
- L-Aspartate + ATP + Ammonium → AMP + L-Asparagine + H+ + Diphosphate in the cytosol. Asparagine synthetase (EC 6.3.1.1, 6.3.5.4), encoded by k141_106_119 or k141_137_108 or k141_52_410.
- L-Aspartate + H2O + O2 → Hydrogen peroxide + Ammonium + Oxaloacetate in the cytosol. L-aspartate oxidase (EC 1.4.3.16, 1.4.3.2), encoded by k141_156_200.
- L-Aspartate → Fumarate + Ammonium in the cytosol. L-aspartase (EC 4.3.1.1), encoded by k141_52_412.